One subsystem of output_orthofinder_from_IAI1 (PaulineGHG/aucomana), a genome-scale metabolic model of an organism or community that the file does not name: 3 reactions and 6 genes.

- a (3R)-3-hydroxyacyl-[acyl-carrier protein] → H2O + a trans-2-enoyl-[acyl-carrier protein] in the cytosol. (3R)-hydroxymyristol acyl carrier protein dehydratase, encoded by (c1090) or (c0217).
- a trans-2-enoyl-[acyl-carrier protein] + NADH + H+ → a 2,3,4-saturated fatty acyl-[acp] + NAD+ in the cytosol. enoyl-[acyl-carrier-protein] reductase, NADH-dependent, encoded by c1759.
- a 2,3,4-saturated fatty acyl-[acp] + a malonyl-[acp] + H+ → a 3-oxoacyl-[acp] + CO2 + a soluble [acyl-carrier protein] in the cytosol. 3-oxoacyl-[acyl-carrier-protein] synthase II, encoded by (c1360) or (c1365) or (c2869).

Subsystem: fatty acid elongation -- saturated